Transport, periplasmatic in Escherichia coli 2866450 (part 3 of 6)
Subsystem of AGORA2 Escherichia coli 2866450, a genome-scale metabolic model of Escherichia coli 2866450, version 2.01. It holds 1163 reactions.

380. Cu2+ diffusion extracellular to periplasm (CU2tex)
   Cu2+ [extracellular space] ⇌ Cu2+ [periplasm]

381. Copper transport via ABC system, periplasmatic (Cuabcpp)
   ATP [cytosol] + Cu2+ [periplasm] + Water [cytosol] → ADP [cytosol] + Cu2+ [cytosol] + proton [cytosol] + hydrogenphosphate [cytosol]

382. Copper export via ATPase, periplasmatic (Cut1pp)
   ATP [cytosol] + Cu2+ [cytosol] + Water [cytosol] → ADP [cytosol] + Cu2+ [periplasm] + proton [cytosol] + hydrogenphosphate [cytosol]

383. cerivastatin-M1-glucuronide diffusion extracellular to periplasm (CVM1GLUCtex)
   cerivastatin-M1-glucuronide [extracellular space] ⇌ cerivastatin-M1-glucuronide [periplasm]

384. Glucuronate transport in via proton symport cerivastatin-M1-glucuronide, periplasmatic (CVM1GLUCt2pp)
   cerivastatin-M1-glucuronide [periplasm] + proton [periplasm] → cerivastatin-M1-glucuronide [cytosol] + proton [cytosol]

385. cerivastatin-M23-glucuronide diffusion extracellular to periplasm (CVM23GLUCtex)
   cerivastatin-M23-glucuronide [extracellular space] ⇌ cerivastatin-M23-glucuronide [periplasm]

386. Glucuronate transport in via proton symport cerivastatin-M23-glucuronide, periplasmatic (CVM23GLUCt2pp)
   cerivastatin-M23-glucuronide [periplasm] + proton [periplasm] → cerivastatin-M23-glucuronide [cytosol] + proton [cytosol]

387. Cyanate diffusion extracellular to periplasm (CYNTtex)
   Cyanate [extracellular space] ⇌ Cyanate [periplasm]

388. Cyanate transport via proton symport, periplasmatic (CYNTt2pp)
   Cyanate [periplasm] + proton [periplasm] → Cyanate [cytosol] + proton [cytosol]

389. Cytidine diffusion extracellular to periplasm (CYTDtex)
   Cytidine [extracellular space] ⇌ Cytidine [periplasm]

390. cytidine transport in via proton symport, periplasmatic (CYTDt2pp)
   Cytidine [periplasm] + proton [periplasm] → Cytidine [cytosol] + proton [cytosol]

391. Cytidine Transport in via Sodium Symport, periplasmatic (CYTDt4pp)
   Cytidine [periplasm] + Sodium [periplasm] → Cytidine [cytosol] + Sodium [cytosol]

392. Clonazepam diffusion extracellular to periplasm (CZPtex)
   Clonazepam [extracellular space] ⇌ Clonazepam [periplasm]

393. Deaminated Amiodarone Glucuronide (M14) diffusion extracellular to periplasm (DAA_GLCtex)
   Deaminated Amiodarone Glucuronide (M14) [extracellular space] ⇌ Deaminated Amiodarone Glucuronide (M14) [periplasm]

394. Glucuronate transport in via proton symport Deaminated Amiodarone Glucuronide (M14), periplasmatic (DAA_GLCt2pp)
   Deaminated Amiodarone Glucuronide (M14) [periplasm] + proton [periplasm] → Deaminated Amiodarone Glucuronide (M14) [cytosol] + proton [cytosol]

395. beta-glucuronidase reaction product export Deaminated Amiodarone (M5), periplasmatic (DAAtepp)
   Deaminated Amiodarone (M5) [cytosol] → Deaminated Amiodarone (M5) [periplasm]

396. Deaminated Amiodarone (M5) diffusion extracellular to periplasm (DAAtex)
   Deaminated Amiodarone (M5) [extracellular space] ⇌ Deaminated Amiodarone (M5) [periplasm]

397. 2-deoxyadenosine diffusion extracellular to periplasm (DAD_2tex)
   2-deoxyadenosine [extracellular space] ⇌ 2-deoxyadenosine [periplasm]

398. deoxyadenosine transport in via proton symport reversible, periplasmatic (DADNt2rpp)
   2-deoxyadenosine [periplasm] + proton [periplasm] ⇌ 2-deoxyadenosine [cytosol] + proton [cytosol]

399. Diclofenac Acyl Glucuronide diffusion extracellular to periplasm (DCF_GLCtex)
   Diclofenac Acyl Glucuronide [extracellular space] ⇌ Diclofenac Acyl Glucuronide [periplasm]

400. Glucuronate transport in via proton symport Diclofenac Acyl Glucuronide, periplasmatic (DCF_GLCt2pp)
   Diclofenac Acyl Glucuronide [periplasm] + proton [periplasm] → Diclofenac Acyl Glucuronide [cytosol] + proton [cytosol]

401. beta-glucuronidase reaction product export Diclofenac, periplasmatic (DCFtepp)
   Diclofenac [cytosol] → Diclofenac [periplasm]

402. Diclofenac diffusion extracellular to periplasm (DCFtex)
   Diclofenac [extracellular space] ⇌ Diclofenac [periplasm]

403. deoxycholic acid diffusion extracellular to periplasm (DCHACtex)
   deoxycholic acid [extracellular space] ⇌ deoxycholic acid [periplasm]

404. Deoxycytidine diffusion extracellular to periplasm (DCYTtex)
   Deoxycytidine [extracellular space] ⇌ Deoxycytidine [periplasm]

405. deoxycytidine transport in via proton symport reversible, periplasmatic (DCYTt2rpp)
   Deoxycytidine [periplasm] + proton [periplasm] ⇌ Deoxycytidine [cytosol] + proton [cytosol]

406. Di-N-Desethylamiodarone Glucuronide Conjugate (DDEA_Glc)  diffusion extracellular to periplasm (DDEA_GLCtex)
   Di-N-Desethylamiodarone Glucuronide Conjugate (DDEA_Glc) [extracellular space] ⇌ Di-N-Desethylamiodarone Glucuronide Conjugate (DDEA_Glc) [periplasm]

407. Glucuronate transport in via proton symport Di-N-Desethylamiodarone Glucuronide Conjugate (DDEA_Glc), periplasmatic (DDEA_GLCt2pp)
   Di-N-Desethylamiodarone Glucuronide Conjugate (DDEA_Glc) [periplasm] + proton [periplasm] → Di-N-Desethylamiodarone Glucuronide Conjugate (DDEA_Glc) [cytosol] + proton [cytosol]

408. beta-glucuronidase reaction product export Di-N-Desethylamiodarone (DDEA), periplasmatic (DDEAtepp)
   Di-N-Desethylamiodarone (DDEA) [cytosol] → Di-N-Desethylamiodarone (DDEA) [periplasm]

409. Di-N-Desethylamiodarone (DDEA)  diffusion extracellular to periplasm (DDEAtex)
   Di-N-Desethylamiodarone (DDEA) [extracellular space] ⇌ Di-N-Desethylamiodarone (DDEA) [periplasm]

410. Desmethylastemozole Glucuronide diffusion extracellular to periplasm (DES_ASTZL_GLCtex)
   Desmethylastemozole Glucuronide [extracellular space] ⇌ Desmethylastemozole Glucuronide [periplasm]

411. Glucuronate transport in via proton symport Desmethylastemozole Glucuronide, periplasmatic (DES_ASTZL_GLCt2pp)
   Desmethylastemozole Glucuronide [periplasm] + proton [periplasm] → Desmethylastemozole Glucuronide [cytosol] + proton [cytosol]

412. beta-glucuronidase reaction product export Desmethylastemizole, periplasmatic (DES_ASTZLtepp)
   Desmethylastemizole [cytosol] → Desmethylastemizole [periplasm]

413. Desmethylastemizole diffusion extracellular to periplasm (DES_ASTZLtex)
   Desmethylastemizole [extracellular space] ⇌ Desmethylastemizole [periplasm]

414. Gemcitabine diffusion extracellular to periplasm (DFDCYTDtex)
   Gemcitabine [extracellular space] ⇌ Gemcitabine [periplasm]

415. Cytidine Deaminase (Gemcitabine), periplasmatic (DFDCYTDDepp)
   Gemcitabine + Water + proton → 2,2-Difluorodeoxyuridine + Ammonium  (periplasm)

416. 2,2-Difluorodeoxyuridine diffusion extracellular to periplasm (DFDURItex)
   2,2-Difluorodeoxyuridine [extracellular space] ⇌ 2,2-Difluorodeoxyuridine [periplasm]

417. glycochenodeoxycholate diffusion extracellular to periplasm (DGCHOLtex)
   glycochenodeoxycholate [extracellular space] ⇌ glycochenodeoxycholate [periplasm]

418. Deoxyguanosine diffusion extracellular to periplasm (DGSNtex)
   Deoxyguanosine [extracellular space] ⇌ Deoxyguanosine [periplasm]

419. deoxyguanosine transport in via proton symport, periplasmatic (DGSNt2pp)
   Deoxyguanosine [periplasm] + proton [periplasm] → Deoxyguanosine [cytosol] + proton [cytosol]

420. 5,6-Dihydro-5-fluorouracil diffusion extracellular to periplasm (DH5FURAtex)
   5,6-Dihydro-5-fluorouracil [extracellular space] ⇌ 5,6-Dihydro-5-fluorouracil [periplasm]

421. 5,6-Dihydro 5-Fluoro Uracil Transport via Faciliated Diffusion, periplasmatic (DH5FURAtpp)
   5,6-Dihydro-5-fluorouracil [periplasm] ⇌ 5,6-Dihydro-5-fluorouracil [cytosol]

422. 2,3-dihydroxicinnamic acid diffusion extracellular to periplasm (DHCINNMtex)
   2,3-dihydroxicinnamic acid [extracellular space] ⇌ 2,3-dihydroxicinnamic acid [periplasm]

423. 2,3-dihydroxicinnamic acid transport in via proton symport reversible, periplasmatic (DHCINNMt2rpp)
   2,3-dihydroxicinnamic acid [periplasm] + proton [periplasm] ⇌ 2,3-dihydroxicinnamic acid [cytosol] + proton [cytosol]

424. 3-(2,3-Dihydroxyphenyl)propanoate diffusion extracellular to periplasm (DHPPPNtex)
   3-(2,3-Dihydroxyphenyl)propanoate [extracellular space] ⇌ 3-(2,3-Dihydroxyphenyl)propanoate [periplasm]

425. 3-(2,3-Dihydroxyphenyl)propanoate transport in via proton symport reversible, periplasmatic (DHPPPNt2rpp)
   3-(2,3-Dihydroxyphenyl)propanoate [periplasm] + proton [periplasm] ⇌ 3-(2,3-Dihydroxyphenyl)propanoate [cytosol] + proton [cytosol]

426. Digoxin 16-Glucuronide diffusion extracellular to periplasm (DIGOXIN_GLCtex)
   Digoxin 16-Glucuronide [extracellular space] ⇌ Digoxin 16-Glucuronide [periplasm]

427. Glucuronate transport in via proton symport Digoxin 16-Glucuronide, periplasmatic (DIGOXIN_GLCt2pp)
   Digoxin 16-Glucuronide [periplasm] + proton [periplasm] → Digoxin 16-Glucuronide [cytosol] + proton [cytosol]

428. beta-glucuronidase reaction product export Digoxin, periplasmatic (DIGOXINtepp)
   Digoxin [cytosol] → Digoxin [periplasm]

429. Digoxin diffusion extracellular to periplasm (DIGOXINtex)
   Digoxin [extracellular space] ⇌ Digoxin [periplasm]

430. Deoxyinosine diffusion extracellular to periplasm (DINtex)
   Deoxyinosine [extracellular space] ⇌ Deoxyinosine [periplasm]

431. deoxyinosine transport in via proton symport, periplasmatic (DINSt2pp)
   Deoxyinosine [periplasm] + proton [periplasm] → Deoxyinosine [cytosol] + proton [cytosol]

432. Deleobuvir Glucuronide diffusion extracellular to periplasm (DLB_GLCtex)
   Deleobuvir Glucuronide [extracellular space] ⇌ Deleobuvir Glucuronide [periplasm]

433. Glucuronate transport in via proton symport Deleobuvir Glucuronide, periplasmatic (DLB_GLCt2pp)
   Deleobuvir Glucuronide [periplasm] + proton [periplasm] → Deleobuvir Glucuronide [cytosol] + proton [cytosol]

434. beta-glucuronidase reaction product export Deleobuvir, periplasmatic (DLBtepp)
   Deleobuvir [cytosol] → Deleobuvir [periplasm]

435. Deleobuvir diffusion extracellular to periplasm (DLBtex)
   Deleobuvir [extracellular space] ⇌ Deleobuvir [periplasm]

436. Dimethylamine diffusion extracellular to periplasm (DMAtex)
   Dimethylamine [extracellular space] ⇌ Dimethylamine [periplasm]

437. Dimethylamine transport via proton symport, reversible, periplasmatic (DMAt2rpp)
   Dimethylamine [periplasm] + proton [periplasm] ⇌ Dimethylamine [cytosol] + proton [cytosol]

438. Dimethyl sulfoxide diffusion extracellular to periplasm (DMSOtex)
   Dimethyl sulfoxide [extracellular space] ⇌ Dimethyl sulfoxide [periplasm]

439. Dimethyl sulfide diffusion extracellular to periplasm (DMStex)
   Dimethyl sulfide [extracellular space] ⇌ Dimethyl sulfide [periplasm]

440. beta-glucuronidase reaction product export 5-O-Desmethyl Donepezil, periplasmatic (DNPZ_5DEStepp)
   5-O-Desmethyl Donepezil [cytosol] → 5-O-Desmethyl Donepezil [periplasm]

441. 5-O-Desmethyl Donepezil diffusion extracellular to periplasm (DNPZ_5DEStex)
   5-O-Desmethyl Donepezil [extracellular space] ⇌ 5-O-Desmethyl Donepezil [periplasm]

442. beta-glucuronidase reaction product export 6-O-Desmethyldonepezil, periplasmatic (DNPZ_6DEStepp)
   6-O-Desmethyldonepezil [cytosol] → 6-O-Desmethyldonepezil [periplasm]

443. 6-O-Desmethyldonepezil diffusion extracellular to periplasm (DNPZ_6DEStex)
   6-O-Desmethyldonepezil [extracellular space] ⇌ 6-O-Desmethyldonepezil [periplasm]

444. Donepezil Metabolite M11 diffusion extracellular to periplasm (DNPZ_M11tex)
   Donepezil Metabolite M11 [extracellular space] ⇌ Donepezil Metabolite M11 [periplasm]

445. Glucuronate transport in via proton symport Donepezil Metabolite M11, periplasmatic (DNPZ_M11t2pp)
   Donepezil Metabolite M11 [periplasm] + proton [periplasm] → Donepezil Metabolite M11 [cytosol] + proton [cytosol]

446. Donepezil Metabolite M12 diffusion extracellular to periplasm (DNPZ_M12tex)
   Donepezil Metabolite M12 [extracellular space] ⇌ Donepezil Metabolite M12 [periplasm]

447. Glucuronate transport in via proton symport Donepezil Metabolite M12, periplasmatic (DNPZ_M12t2pp)
   Donepezil Metabolite M12 [periplasm] + proton [periplasm] → Donepezil Metabolite M12 [cytosol] + proton [cytosol]

448. Donepezil Metabolite M13 diffusion extracellular to periplasm (DNPZ_M13tex)
   Donepezil Metabolite M13 [extracellular space] ⇌ Donepezil Metabolite M13 [periplasm]

449. Glucuronate transport in via proton symport Donepezil Metabolite M13, periplasmatic (DNPZ_M13t2pp)
   Donepezil Metabolite M13 [periplasm] + proton [periplasm] → Donepezil Metabolite M13 [cytosol] + proton [cytosol]

450. Donepezil Metabolite M14 diffusion extracellular to periplasm (DNPZ_M14tex)
   Donepezil Metabolite M14 [extracellular space] ⇌ Donepezil Metabolite M14 [periplasm]

451. Glucuronate transport in via proton symport Donepezil Metabolite M14, periplasmatic (DNPZ_M14t2pp)
   Donepezil Metabolite M14 [periplasm] + proton [periplasm] → Donepezil Metabolite M14 [cytosol] + proton [cytosol]

452. beta-glucuronidase reaction product export Donepezil Metabolite M9, periplasmatic (DNPZ_M9tepp)
   Donepezil Metabolite M9 [cytosol] → Donepezil Metabolite M9 [periplasm]

453. Donepezil Metabolite M9 diffusion extracellular to periplasm (DNPZ_M9tex)
   Donepezil Metabolite M9 [extracellular space] ⇌ Donepezil Metabolite M9 [periplasm]

454. Etravarine Dihydroxylated Glucuronide diffusion extracellular to periplasm (DOH_ETR_GLCtex)
   Etravarine Dihydroxylated Glucuronide [extracellular space] ⇌ Etravarine Dihydroxylated Glucuronide [periplasm]

455. Glucuronate transport in via proton symport Etravarine Dihydroxylated Glucuronide, periplasmatic (DOH_ETR_GLCt2pp)
   Etravarine Dihydroxylated Glucuronide [periplasm] + proton [periplasm] → Etravarine Dihydroxylated Glucuronide [cytosol] + proton [cytosol]

456. beta-glucuronidase reaction product export Etravarine Dihydroxylated (M4  M5  M6), periplasmatic (DOH_ETRtepp)
   Etravarine Dihydroxylated (M4, M5, M6) [cytosol] → Etravarine Dihydroxylated (M4, M5, M6) [periplasm]

457. Etravarine Dihydroxylated (M4, M5, M6) diffusion extracellular to periplasm (DOH_ETRtex)
   Etravarine Dihydroxylated (M4, M5, M6) [extracellular space] ⇌ Etravarine Dihydroxylated (M4, M5, M6) [periplasm]

458. Dihydroxyvoriconazole Glucuronide diffusion extracellular to periplasm (DOH_VCZ_GLCtex)
   Dihydroxyvoriconazole Glucuronide [extracellular space] ⇌ Dihydroxyvoriconazole Glucuronide [periplasm]

459. Glucuronate transport in via proton symport Dihydroxyvoriconazole Glucuronide, periplasmatic (DOH_VCZ_GLCt2pp)
   Dihydroxyvoriconazole Glucuronide [periplasm] + proton [periplasm] → Dihydroxyvoriconazole Glucuronide [cytosol] + proton [cytosol]

460. beta-glucuronidase reaction product export Dihydroxyvoriconazole, periplasmatic (DOH_VCZtepp)
   Dihydroxyvoriconazole [cytosol] → Dihydroxyvoriconazole [periplasm]

461. Dihydroxyvoriconazole diffusion extracellular to periplasm (DOH_VCZtex)
   Dihydroxyvoriconazole [extracellular space] ⇌ Dihydroxyvoriconazole [periplasm]

462. 2-deoxy-D-ribose diffusion extracellular to periplasm (DRIBtex)
   2-deoxy-D-ribose [extracellular space] ⇌ 2-deoxy-D-ribose [periplasm]

463. Deoxyribose transport via ABC system, periplasmatic (DRIBabcpp)
   ATP [cytosol] + 2-deoxy-D-ribose [periplasm] + Water [cytosol] → ADP [cytosol] + 2-deoxy-D-ribose [cytosol] + proton [cytosol] + hydrogenphosphate [cytosol]

464. Deoxyuridine diffusion extracellular to periplasm (DURItex)
   Deoxyuridine [extracellular space] ⇌ Deoxyuridine [periplasm]

465. deoxyuridine transport in via proton symport, periplasmatic (DURIt2pp)
   Deoxyuridine [periplasm] + proton [periplasm] → Deoxyuridine [cytosol] + proton [cytosol]

466. Dextrorphan O-Glucuronide diffusion extracellular to periplasm (DXO_GLCtex)
   Dextrorphan O-Glucuronide [extracellular space] ⇌ Dextrorphan O-Glucuronide [periplasm]

467. Glucuronate transport in via proton symport Dextrorphan O-Glucuronide, periplasmatic (DXO_GLCt2pp)
   Dextrorphan O-Glucuronide [periplasm] + proton [periplasm] → Dextrorphan O-Glucuronide [cytosol] + proton [cytosol]

468. beta-glucuronidase reaction product export Dextrorphan, periplasmatic (DXOtepp)
   Dextrorphan [cytosol] → Dextrorphan [periplasm]

469. Dextrorphan diffusion extracellular to periplasm (DXOtex)
   Dextrorphan [extracellular space] ⇌ Dextrorphan [periplasm]

470. Efavirenz Glucuronide diffusion extracellular to periplasm (EFV_GLCtex)
   Efavirenz Glucuronide [extracellular space] ⇌ Efavirenz Glucuronide [periplasm]

471. Glucuronate transport in via proton symport Efavirenz Glucuronide, periplasmatic (EFV_GLCt2pp)
   Efavirenz Glucuronide [periplasm] + proton [periplasm] → Efavirenz Glucuronide [cytosol] + proton [cytosol]

472. beta-glucuronidase reaction product export Efavirenz, periplasmatic (EFVtepp)
   Efavirenz [cytosol] → Efavirenz [periplasm]

473. Efavirenz diffusion extracellular to periplasm (EFVtex)
   Efavirenz [extracellular space] ⇌ Efavirenz [periplasm]

474. Eltrombopag Glucuronide (M2) diffusion extracellular to periplasm (ELTR_GLCtex)
   Eltrombopag Glucuronide (M2) [extracellular space] ⇌ Eltrombopag Glucuronide (M2) [periplasm]

475. Glucuronate transport in via proton symport Eltrombopag Glucuronide (M2), periplasmatic (ELTR_GLCt2pp)
   Eltrombopag Glucuronide (M2) [periplasm] + proton [periplasm] → Eltrombopag Glucuronide (M2) [cytosol] + proton [cytosol]

476. Eltrombopag M3 (Glucuronide Conjugate) diffusion extracellular to periplasm (ELTR_M3tex)
   Eltrombopag M3 (Glucuronide Conjugate) [extracellular space] ⇌ Eltrombopag M3 (Glucuronide Conjugate) [periplasm]

477. Glucuronate transport in via proton symport Eltrombopag M3 (Glucuronide Conjugate), periplasmatic (ELTR_M3t2pp)
   Eltrombopag M3 (Glucuronide Conjugate) [periplasm] + proton [periplasm] → Eltrombopag M3 (Glucuronide Conjugate) [cytosol] + proton [cytosol]

478. Eltrombopag M4 (Glucuronide Conjugate) diffusion extracellular to periplasm (ELTR_M4tex)
   Eltrombopag M4 (Glucuronide Conjugate) [extracellular space] ⇌ Eltrombopag M4 (Glucuronide Conjugate) [periplasm]

479. Glucuronate transport in via proton symport Eltrombopag M4 (Glucuronide Conjugate), periplasmatic (ELTR_M4t2pp)
   Eltrombopag M4 (Glucuronide Conjugate) [periplasm] + proton [periplasm] → Eltrombopag M4 (Glucuronide Conjugate) [cytosol] + proton [cytosol]

480. beta-glucuronidase reaction product export Eltrombopag, periplasmatic (ELTRtepp)
   Eltrombopag [cytosol] → Eltrombopag [periplasm]

481. Eltrombopag diffusion extracellular to periplasm (ELTRtex)
   Eltrombopag [extracellular space] ⇌ Eltrombopag [periplasm]

482. 17beta-estradiol 3-glucosiduronic acid diffusion extracellular to periplasm (ESTRADIOLGLCtex)
   17beta-estradiol 3-glucosiduronic acid [extracellular space] ⇌ 17beta-estradiol 3-glucosiduronic acid [periplasm]

483. Glucuronate transport in via proton symport estradiol-17-glucuronide, periplasmatic (ESTRADIOLGLCt2ipp)
   17beta-estradiol 3-glucosiduronic acid [periplasm] + proton [periplasm] → 17beta-estradiol 3-glucosiduronic acid [cytosol] + proton [cytosol]

484. beta-glucuronidase reaction product export estradiol, periplasmatic (ESTRADIOLtepp)
   Estradiol c [cytosol] → Estradiol c [periplasm]

485. estradiol diffusion extracellular to periplasm (ESTRADIOLtex)
   Estradiol c [extracellular space] ⇌ Estradiol c [periplasm]

486. 16-Glucuronide-estriol diffusion extracellular to periplasm (ESTRIOLGLCtex)
   16-Glucuronide-estriol [extracellular space] ⇌ 16-Glucuronide-estriol [periplasm]

487. Glucuronate transport in via proton symport estriol-16-glucuronide, periplasmatic (ESTRIOLGLCt2pp)
   16-Glucuronide-estriol [periplasm] + proton [periplasm] → 16-Glucuronide-estriol [cytosol] + proton [cytosol]

488. beta-glucuronidase reaction product export estriol, periplasmatic (ESTRIOLtepp)
   Estriol c [cytosol] → Estriol c [periplasm]

489. estriol diffusion extracellular to periplasm (ESTRIOLtex)
   Estriol c [extracellular space] ⇌ Estriol c [periplasm]

490. estrone 3-glucosiduronic acid diffusion extracellular to periplasm (ESTRONEGLCtex)
   estrone 3-glucosiduronic acid [extracellular space] ⇌ estrone 3-glucosiduronic acid [periplasm]

491. Glucuronate transport in via proton symport Estrone-3-glucuronide, periplasmatic (ESTRONEGLCt2pp)
   estrone 3-glucosiduronic acid [periplasm] + proton [periplasm] → estrone 3-glucosiduronic acid [cytosol] + proton [cytosol]

492. estrone diffusion extracellular to periplasm (ESTRONEtex)
   Estrone cytosol [extracellular space] ⇌ Estrone cytosol [periplasm]

493. beta-glucuronidase reaction product export estrone, periplasmatic (ESTRONEtpp)
   Estrone cytosol [cytosol] → Estrone cytosol [periplasm]

494. etha[c] diffusion extracellular to periplasm (ETHAtex)
   Ethanolamine [extracellular space] ⇌ Ethanolamine [periplasm]

495. Ethanolamine transport in via proton symport, periplasmatic (ETHAt2pp)
   Ethanolamine [periplasm] + proton [periplasm] → Ethanolamine [cytosol] + proton [cytosol]

496. ethanesulfonate diffusion extracellular to periplasm (ETHSO3tex)
   ethanesulfonate [extracellular space] ⇌ ethanesulfonate [periplasm]

497. ethanesulfonate transport via ABC system, periplasmatic (ETHSO3abcpp)
   ATP [cytosol] + ethanesulfonate [periplasm] + Water [cytosol] → ADP [cytosol] + ethanesulfonate [cytosol] + proton [cytosol] + hydrogenphosphate [cytosol]

498. ethanol diffusion extracellular to periplasm (ETOHtex)
   Ethanol [extracellular space] ⇌ Ethanol [periplasm]

499. ethanol reversible transport via proton symport, periplasmatic (ETOHt2rpp)
   Ethanol [periplasm] + proton [periplasm] ⇌ Ethanol [cytosol] + proton [cytosol]

500. Ezetimibe Glucuronide diffusion extracellular to periplasm (EZTMB_GLCtex)
   Ezetimibe Glucuronide [extracellular space] ⇌ Ezetimibe Glucuronide [periplasm]

501. Glucuronate transport in via proton symport Ezetimibe Glucuronide, periplasmatic (EZTMB_GLCt2pp)
   Ezetimibe Glucuronide [periplasm] + proton [periplasm] → Ezetimibe Glucuronide [cytosol] + proton [cytosol]

502. beta-glucuronidase reaction product export Ezetimibe, periplasmatic (EZTMBtepp)
   Ezetimibe [cytosol] → Ezetimibe [periplasm]

503. Ezetimibe diffusion extracellular to periplasm (EZTMBtex)
   Ezetimibe [extracellular space] ⇌ Ezetimibe [periplasm]

504. formaldehyde diffusion extracellular to periplasm (FALDtex)
   formaldehyde [extracellular space] ⇌ formaldehyde [periplasm]

505. Free Diffusion, periplasmatic (r1421pp)
   formaldehyde [periplasm] ⇌ formaldehyde [cytosol]

506. 5-Fluorocytosine diffusion extracellular to periplasm (FCSNtex)
   5-Fluorocytosine [extracellular space] ⇌ 5-Fluorocytosine [periplasm]

507. 5-fluorocytosine transport via Faciliated Diffusion, periplasmatic (FCSNtpp)
   5-Fluorocytosine [periplasm] ⇌ 5-Fluorocytosine [cytosol]

508. Fe2+ diffusion extracellular to periplasm (FE2tex)
   Fe2+ [extracellular space] ⇌ Fe2+ [periplasm]

509. iron (II) transport via ABC system, periplasmatic (FE2abcpp)
   ATP [cytosol] + Fe2+ [periplasm] + Water [cytosol] → ADP [cytosol] + Fe2+ [cytosol] + proton [cytosol] + hydrogenphosphate [cytosol]

510. Fe3+ diffusion extracellular to periplasm (FE3tex)
   Fe3+ [extracellular space] ⇌ Fe3+ [periplasm]

511. iron (III) transport via ABC system, periplasmatic (FE3abcpp), EC 3.6.3.30
   ATP [cytosol] + Fe3+ [periplasm] + Water [cytosol] → ADP [cytosol] + Fe3+ [cytosol] + proton [cytosol] + hydrogenphosphate [cytosol]

512. iron III transport, periplasmatic (FE3t4pp)
   Fe3+ [periplasm] → Fe3+ [cytosol]

513. Ferrichrome diffusion extracellular to periplasm (FECRMtex)
   Ferrichrome [extracellular space] ⇌ Ferrichrome [periplasm]

514. Ferrichrome transport via ABC module, periplasmatic (FECRMabcpp), EC 3.6.3.34
   ATP [cytosol] + Ferrichrome [periplasm] + Water [cytosol] → ADP [cytosol] + Ferrichrome [cytosol] + proton [cytosol] + hydrogenphosphate [cytosol]

515. Folate secretion, periplasmatic (FOLtepp)
   Folate [cytosol] → Folate [periplasm]

516. Folate diffusion extracellular to periplasm (FOLtex)
   Folate [extracellular space] ⇌ Folate [periplasm]

517. Formate diffusion extracellular to periplasm (FORtex)
   Formate [extracellular space] ⇌ Formate [periplasm]

518. formate transport in via proton symport, periplasmatic (FORt2rpp)
   Formate [periplasm] + proton [periplasm] ⇌ Formate [cytosol] + proton [cytosol]

519. D-Fructuronate diffusion extracellular to periplasm (FRUURtex)
   D-Fructuronate [extracellular space] ⇌ D-Fructuronate [periplasm]

520. D-fructuronate transport via proton symport, reversible, periplasmatic (FRUURt2rpp)
   D-Fructuronate [periplasm] + proton [periplasm] ⇌ D-Fructuronate [cytosol] + proton [cytosol]

521. D-Fructose diffusion extracellular to periplasm (FRUtex)
   D-Fructose [extracellular space] ⇌ D-Fructose [periplasm]

522. D-fructose transport via PEP:Pyr PTS, periplasmatic (FRUptspp)
   D-Fructose [periplasm] + Phosphoenolpyruvate [cytosol] → D-Fructose 1-phosphate [cytosol] + Pyruvate [cytosol]

523. L-Fucose 1-phosphate diffusion extracellular to periplasm (FUC1P_Ltex)
   L-Fucose 1-phosphate [extracellular space] ⇌ L-Fucose 1-phosphate [periplasm]

524. Fucose 1-phosphate transport via phosphate antiport, periplasmatic (F1PPtpp)
   L-Fucose 1-phosphate [periplasm] + 2 hydrogenphosphate [cytosol] ⇌ L-Fucose 1-phosphate [cytosol] + 2 hydrogenphosphate [periplasm]

525. Fumarate diffusion extracellular to periplasm (FUMtex)
   Fumarate [extracellular space] ⇌ Fumarate [periplasm]

526. Fumarate transport via proton symport (2 H), periplasmatic (FUMt2_2pp)
   Fumarate [periplasm] + 2 proton [periplasm] → Fumarate [cytosol] + 2 proton [cytosol]

527. Fumarate transport via diffusion, periplasmatic (FUMtpp)
   Fumarate [cytosol] ⇌ Fumarate [periplasm]

528. fumarate irreversible transport via symport, periplasmatic (FUMt2pp)
   Fumarate [periplasm] + proton [periplasm] → Fumarate [cytosol] + proton [cytosol]

529. fluvstatin-glucuronide diffusion extracellular to periplasm (FVSGLUCtex)
   fluvstatin-glucuronide [extracellular space] ⇌ fluvstatin-glucuronide [periplasm]

530. Glucuronate transport in via proton symport fluvstatin-glucuronide, periplasmatic (FVSGLUCt2pp)
   fluvstatin-glucuronide [periplasm] + proton [periplasm] → fluvstatin-glucuronide [cytosol] + proton [cytosol]

531. des-isopropyl-dihydro-fluvastatin-tetranor-glucuronide diffusion extracellular to periplasm (FVSTETGLUtex)
   des-isopropyl-dihydro-fluvastatin-tetranor-glucuronide [extracellular space] ⇌ des-isopropyl-dihydro-fluvastatin-tetranor-glucuronide [periplasm]

532. Glucuronate transport in via proton symport des-isopropyl-dihydro-fluvastatin-tetranor-glucuronide, periplasmatic (FVSTETGLUt2pp)
   des-isopropyl-dihydro-fluvastatin-tetranor-glucuronide [periplasm] + proton [periplasm] → des-isopropyl-dihydro-fluvastatin-tetranor-glucuronide [cytosol] + proton [cytosol]

533. beta-glucuronidase reaction product export des-isopropyl-dihydro-fluvastatin-tetranor, periplasmatic (FVSTETtepp)
   des-isopropyl-dihydro-fluvastatin-tetranor [cytosol] → des-isopropyl-dihydro-fluvastatin-tetranor [periplasm]

534. des-isopropyl-dihydro-fluvastatin-tetranor diffusion extracellular to periplasm (FVSTETtex)
   des-isopropyl-dihydro-fluvastatin-tetranor [extracellular space] ⇌ des-isopropyl-dihydro-fluvastatin-tetranor [periplasm]

535. beta-glucuronidase reaction product export fluvastatin, periplasmatic (FVStepp)
   fluvastatin [cytosol] → fluvastatin [periplasm]

536. fluvastatin diffusion extracellular to periplasm (FVStex)
   fluvastatin [extracellular space] ⇌ fluvastatin [periplasm]

537. D-Glucose 6-phosphate diffusion extracellular to periplasm (G6Ptex)
   D-Glucose 6-phosphate [extracellular space] ⇌ D-Glucose 6-phosphate [periplasm]

538. Glucose-6-phosphate transport via phosphate antiport, periplasmatic (G6Pt6_2pp)
   D-Glucose 6-phosphate [periplasm] + 2 hydrogenphosphate [cytosol] → D-Glucose 6-phosphate [cytosol] + 2 hydrogenphosphate [periplasm]

539. D-Galactonate diffusion extracellular to periplasm (GALCTN_Dtex)
   D-Galactonate [extracellular space] ⇌ D-Galactonate [periplasm]

540. D-galactonate transport via proton symport, reversible, periplasmatic (GALCTNt2rpp)
   D-Galactonate [periplasm] + proton [periplasm] ⇌ D-Galactonate [cytosol] + proton [cytosol]

541. D-Galactarate diffusion extracellular to periplasm (GALCT_Dtex)
   D-Galactarate [extracellular space] ⇌ D-Galactarate [periplasm]

542. galactarate transport in via proton symport, periplasmatic (GALACtpp)
   D-Galactarate [periplasm] + proton [periplasm] ⇌ D-Galactarate [cytosol] + proton [cytosol]

543. galactitol diffusion extracellular to periplasm (GALTtex)
   galactitol [extracellular space] ⇌ galactitol [periplasm]

544. Galactitol transport via PEP:Pyr PTS, periplasmatic (GALTptspp)
   galactitol [periplasm] + Phosphoenolpyruvate [cytosol] → Galactitol 1-phosphate [cytosol] + Pyruvate [cytosol]

545. galacturonate transport in via proton symport, periplasmatic (GALURt2rpp)
   D-Galacturonate [cytosol] + proton [cytosol] ⇌ D-Galacturonate [periplasm] + proton [periplasm]

546. D-Galacturonate diffusion extracellular to periplasm (GALURtex)
   D-Galacturonate [extracellular space] ⇌ D-Galacturonate [periplasm]

547. D-Galactose diffusion extracellular to periplasm (GALtex)
   D-Galactose [extracellular space] ⇌ D-Galactose [periplasm]

548. D-galactose transport via ABC system, periplasmatic (GALabcpp), EC 3.6.3.17
   ATP [cytosol] + D-Galactose [periplasm] + Water [cytosol] → ADP [cytosol] + D-Galactose [cytosol] + proton [cytosol] + hydrogenphosphate [cytosol]

549. Galactose Transport (Uniport), periplasmatic (GALt1rpp)
   D-Galactose [periplasm] ⇌ D-Galactose [cytosol]

550. D-Galactose Transport via Proton Symport, periplasmatic (GALt2_2ipp)
   D-Galactose [periplasm] + 2 proton [periplasm] → D-Galactose [cytosol] + 2 proton [cytosol]

551. D-Glucosamine diffusion extracellular to periplasm (GAMtex)
   D-Glucosamine [extracellular space] ⇌ D-Glucosamine [periplasm]

552. D-glucosamine transport via PEP:Pyr PTS, periplasmatic (GAMptspp)
   D-Glucosamine [periplasm] + Phosphoenolpyruvate [cytosol] → D-Glucosamine 6-phosphate [cytosol] + Pyruvate [cytosol]

553. gamma-butyrobetaine transport, periplasmatic (GBBTNtpp)
   gamma-butyrobetaine [cytosol] → gamma-butyrobetaine [periplasm]

554. Glycocholate diffusion extracellular to periplasm (GCHOLAtex)
   glycocholate [extracellular space] ⇌ glycocholate [periplasm]

555. glucuronide-conjugate of 3-methoxy-acetaminophen diffusion extracellular to periplasm (GLC3MEACPtex)
   glucuronide-conjugate of 3-methoxy-acetaminophen [extracellular space] ⇌ glucuronide-conjugate of 3-methoxy-acetaminophen [periplasm]

556. Glucuronate transport in via proton symport glucuronide-conjugate of 3-methoxy-acetaminophen, periplasmatic (GLC3MEACPt2pp)
   glucuronide-conjugate of 3-methoxy-acetaminophen [periplasm] + proton [periplasm] → glucuronide-conjugate of 3-methoxy-acetaminophen [cytosol] + proton [cytosol]

557. D-gluconate diffusion extracellular to periplasm (GLCNtex)
   D-gluconate [extracellular space] ⇌ D-gluconate [periplasm]

558. D-gluconate transport via proton symport, reversible, periplasmatic (GLCNt2rpp)
   D-gluconate [periplasm] + proton [periplasm] ⇌ D-gluconate [cytosol] + proton [cytosol]

559. D-glucarate(2-) diffusion extracellular to periplasm (GLCRtex)
   D-glucarate(2-) [extracellular space] ⇌ D-glucarate(2-) [periplasm]

560. glucarate transport in via proton symport, periplasmatic (GLCRt2pp)
   D-glucarate(2-) [periplasm] + proton [periplasm] ⇌ D-glucarate(2-) [cytosol] + proton [cytosol]

561. D-glucuronate diffusion extracellular to periplasm (GLCURtex)
   D-glucuronate [extracellular space] ⇌ D-glucuronate [periplasm]

562. glucuronate transport in via proton symport, periplasmatic (GLCURt2rpp)
   D-glucuronate [periplasm] + proton [periplasm] ⇌ D-glucuronate [cytosol] + proton [cytosol]

563. D-glucose diffusion extracellular to periplasm (GLC_Dtex)
   D-glucose [extracellular space] ⇌ D-glucose [periplasm]

564. D-glucose transport via ABC system, periplasmatic (GLCabcpp), EC 3.6.3.17
   ATP [cytosol] + D-glucose [periplasm] + Water [cytosol] → ADP [cytosol] + D-glucose [cytosol] + proton [cytosol] + hydrogenphosphate [cytosol]

565. D-glucose transport via PEP:Pyr PTS, periplasmatic (GLCptspp)
   D-glucose [periplasm] + Phosphoenolpyruvate [cytosol] → D-Glucose 6-phosphate [cytosol] + Pyruvate [cytosol]

566. D-glucose transport in via proton symport, periplasmatic (GLCt2pp)
   D-glucose [periplasm] + proton [periplasm] → D-glucose [cytosol] + proton [cytosol]

567. L-glutamine diffusion extracellular to periplasm (GLN_Ltex)
   L-glutamine [extracellular space] ⇌ L-glutamine [periplasm]

568. L-glutamine transport via ABC system, periplasmatic (GLNabcpp), EC 3.6.3.21
   ATP [cytosol] + L-glutamine [periplasm] + Water [cytosol] → ADP [cytosol] + L-glutamine [cytosol] + proton [cytosol] + hydrogenphosphate [cytosol]

569. L-glutamine reversible transport via proton symport, periplasmatic (GLNt2rpp)
   L-glutamine [periplasm] + proton [periplasm] ⇌ L-glutamine [cytosol] + proton [cytosol]

570. Galantamine Glucuronide diffusion extracellular to periplasm (GLTMN_GLCtex)
   Galantamine Glucuronide [extracellular space] ⇌ Galantamine Glucuronide [periplasm]

571. Glucuronate transport in via proton symport Galantamine Glucuronide, periplasmatic (GLTMN_GLCt2pp)
   Galantamine Glucuronide [periplasm] + proton [periplasm] → Galantamine Glucuronide [cytosol] + proton [cytosol]

572. beta-glucuronidase reaction product export Galantamine, periplasmatic (GLTMNtepp)
   Galantamine [cytosol] → Galantamine [periplasm]

573. Galantamine diffusion extracellular to periplasm (GLTMNtex)
   Galantamine [extracellular space] ⇌ Galantamine [periplasm]

574. L-glutamate diffusion extracellular to periplasm (GLU_Ltex)
   L-glutamate [extracellular space] ⇌ L-glutamate [periplasm]

575. L-glutamate transport via ABC system, periplasmatic (GLUabcpp), EC 3.6.3.21
   ATP [cytosol] + L-glutamate [periplasm] + Water [cytosol] → ADP [cytosol] + L-glutamate [cytosol] + proton [cytosol] + hydrogenphosphate [cytosol]

576. L-glutamate transport in via proton symport, periplasmatic (GLUt2pp)
   L-glutamate [periplasm] + proton [periplasm] → L-glutamate [cytosol] + proton [cytosol]

577. Major Facilitator (Mfs) Tcdb:2.A.18.6.3, periplasmatic (r1144pp)
   L-glutamate [periplasm] + Sodium [periplasm] → L-glutamate [cytosol] + Sodium [cytosol]

578. Glycyl-L-asparagine diffusion extracellular to periplasm (GLYASNtex)
   Glycyl-L-asparagine [extracellular space] ⇌ Glycyl-L-asparagine [periplasm]

579. Glycyl-L-asparagine transport via ABC system, periplasmatic (GLYASNabcpp)
   ATP [cytosol] + Glycyl-L-asparagine [periplasm] + Water [cytosol] → ADP [cytosol] + Glycyl-L-asparagine [cytosol] + proton [cytosol] + hydrogenphosphate [cytosol]